Zobellia_galactanivorans_SEED_model (sandialabs/RetSynth): Glycerophospholipid metabolism
Organism: Zobellia galactanivorans
5 reactions and 6 genes.
The model file names no subsystems; reactions are grouped by the subsystem or pathway that their identifiers have in BiGG, VMH, KEGG or MetaCyc, so a group may be only a fragment of its pathway.

- H2O + Glycerophosphoethanolamine -> Aminoethanol + Glycerol-3-phosphate in the cytosol_0. sn-Glycero-3-phosphoethanolamine glycerophosphohydrolase (EC 3.1.4.2), encoded by kb|g.27051.CDS.559 or kb|g.27051.CDS.76 or kb|g.27051.CDS.1912 or kb|g.27051.CDS.2954.
- FAD + Glycerol-3-phosphate <-> FADH2 + Glycerone-phosphate in the cytosol_0. sn-Glycerol-3-phosphate:(acceptor) 2-oxidoreductase (EC 1.1.99.5), encoded by kb|g.27051.CDS.1032.
- NADP + Glycerol-3-phosphate <-> H+ + Glycerone-phosphate + NADPH in the cytosol_0. sn-Glycerol-3-phosphate:NADP+ 2-oxidoreductase (EC 1.1.1.261), encoded by kb|g.27051.CDS.1400.
- Glycerol-3-phosphate + NAD <-> H+ + NADH + Glycerone-phosphate in the cytosol_0. sn-Glycerol-3-phosphate:NAD+ 2-oxidoreductase (EC 1.1.1.8), encoded by kb|g.27051.CDS.1400.
- Glycerophosphocholine + H2O -> Glycerol-3-phosphate + Choline in the cytosol_0. sn-Glycero-3-phosphocholine glycerophosphohydrolase (EC 3.1.4.2), encoded by kb|g.27051.CDS.559 or kb|g.27051.CDS.76 or kb|g.27051.CDS.1912 or kb|g.27051.CDS.2954.